D-Glutamine and D-glutamate metabolism in Latilactobacillus sakei
Subsystem of Lactobacillus sakei strain wikim 22 (Tjmoutinho/Lactobacillus), a genome-scale metabolic model of Latilactobacillus sakei. It holds 3 reactions and 2 genes.
The model file names no subsystems; reactions are grouped by the subsystem or pathway that their identifiers have in BiGG, VMH, KEGG or MetaCyc, so a group may be only a fragment of its pathway.

reaction | equation | compartment | EC | gene rule | PMID
glutamate racemase | L-Glutamate <=> D-Glutamate | cytosol | 5.1.1.3 | 1599_._17_._peg_._2096 | -
UDP-N-acetylmuramoyl-L-alanine:D-glutamate ligase(ADP-forming) | ATP + D-Glutamate + UDP-N-acetylmuramoyl-L-alanine => ADP + Phosphate + H+ + UDP-N-acetylmuramoyl-L-alanyl-D-glutamate | cytosol | 6.3.2.9 | 1599_._17_._peg_._860 | -
UDP-N-acetylmuramate:L-alanine ligase (ADP-forming) | ATP + L-Alanine + UDP-MurNAc => ADP + Phosphate + H+ + UDP-N-acetylmuramoyl-L-alanine | cytosol | 6.3.2.8 | - | -

Genes: 1599_._17_._peg_._860, 1599_._17_._peg_._2096